Glutathione metabolism - Bradyrhizobium sp. C-145
KEGG pathway braz00480
Organism: Bradyrhizobium sp. C-145 (Prokaryotes > Bacteria > Alphaproteobacteria > Bradyrhizobium)
The steps and any description are KEGG's general ones. This genome's genes are matched to them by orthology.
Class: Metabolism > Metabolism of other amino acids

Glutathione biosynthesis, glutamate => glutathione (module M00118, complete in this genome):
Step 1: L-Glutamate => gamma-L-Glutamyl-L-cysteine. ATP + L-Glutamate + L-Cysteine <=> ADP + Orthophosphate + gamma-L-Glutamyl-L-cysteine (R00894, EC 6.3.2.2). Catalysed by glutamate---cysteine ligase: LRP30_40230.
Step 2: gamma-L-Glutamyl-L-cysteine => Glutathione. ATP + gamma-L-Glutamyl-L-cysteine + Glycine <=> ADP + Orthophosphate + Glutathione (R00497, EC 6.3.2.3). Catalysed by glutathione synthase: gshB (LRP30_44725).

Further reactions:
* 5-Oxoproline => L-Glutamate. ATP + 5-Oxoproline + 2 H2O <=> ADP + Orthophosphate + L-Glutamate (R00251, EC 3.5.2.9). Catalysed by 5-oxoprolinase (ATP-hydrolysing) subunit A: LRP30_20410.
* NADPH + Glutathione disulfide => NADP+ + Glutathione. 2 Glutathione + NADP+ <=> Glutathione disulfide + NADPH + H+ (R00115, EC 1.8.1.7). Catalysed by glutathione reductase (NADPH): gor (LRP30_16265).
* Glutathione => Glutathione disulfide. Hydrogen peroxide + 2 Glutathione <=> Glutathione disulfide + 2 H2O (R00274, EC 1.11.1.9). Catalysed by glutathione peroxidase: LRP30_35780, LRP30_18255.
* Glutathione => Cys-Gly + L-Glutamate. Glutathione + H2O <=> Cys-Gly + L-Glutamate (R00494, EC 3.4.19.13). Catalysed by gamma-glutamyltranspeptidase / glutathione hydrolase: ggt (LRP30_00250), LRP30_08465, ggt (LRP30_09850), LRP30_12225, ggt (LRP30_16090).
* Cys-Gly => Glycine + L-Cysteine. Cys-Gly + H2O <=> L-Cysteine + Glycine (R00899, EC 3.4.11.1). Catalysed by leucyl aminopeptidase: LRP30_39165, LRP30_18030.
* Glutathione + L-Amino acid => (5-L-Glutamyl)-L-amino acid + Cys-Gly. Glutathione + L-Amino acid <=> Cys-Gly + (5-L-Glutamyl)-L-amino acid (R01262, EC 2.3.2.2). Catalysed by gamma-glutamyltranspeptidase / glutathione hydrolase: ggt, LRP30_08465, LRP30_12225.
* RX + Glutathione => R-S-Glutathione. RX + Glutathione <=> Halide + R-S-Glutathione (R03522, EC 2.5.1.18). Catalysed by glutathione S-transferase: LRP30_23345, LRP30_24145, LRP30_26725, LRP30_29010, LRP30_00245, LRP30_35435, LRP30_35625, LRP30_05655, LRP30_05720, LRP30_07965, LRP30_38485, LRP30_39525, gstA (LRP30_40240), LRP30_10445, LRP30_41225, LRP30_41390, LRP30_42910, LRP30_44170, LRP30_44515, LRP30_19040, LRP30_19405, LRP30_01960.
* R-S-Glutathione => R-S-Cysteinylglycine + L-Glutamate. R-S-Glutathione + H2O <=> R-S-Cysteinylglycine + L-Glutamate (R03916, EC 2.3.2.2). Catalysed by gamma-glutamyltranspeptidase / glutathione hydrolase: ggt, LRP30_08465, LRP30_12225.
* R-S-Cysteinylglycine => S-Substituted L-cysteine + Glycine. R-S-Cysteinylglycine + H2O <=> S-Substituted L-cysteine + Glycine (R04951, EC 3.4.11.1). Catalysed by leucyl aminopeptidase: LRP30_39165, LRP30_18030.
* Glutathione <=> Cys-Gly + 5-Oxoproline (R11861, EC 4.3.2.7). Catalysed by glutathione-specific gamma-glutamylcyclotransferase: LRP30_04005.
* Glutathione => Glutathione disulfide. 2 Glutathione + ROOH <=> Glutathione disulfide + H2O + ROH (R12578, EC 1.11.1.27). Catalysed by glutaredoxin/glutathione-dependent peroxiredoxin: LRP30_03610.
* NADP+ => NADPH. Isocitrate + NADP+ <=> 2-Oxoglutarate + CO2 + NADPH + H+ (R00267, EC 1.1.1.42). Catalysed by isocitrate dehydrogenase: LRP30_26470.
* NADP+ => NADPH. 6-Phospho-D-gluconate + NADP+ <=> D-Ribulose 5-phosphate + CO2 + NADPH + H+ (R01528, EC 1.1.1.44). Catalysed by 6-phosphogluconate dehydrogenase: gnd (LRP30_35910).
* NADP+ => NADPH. beta-D-Glucose 6-phosphate + NADP+ <=> D-Glucono-1,5-lactone 6-phosphate + NADPH + H+ (R02736, EC 1.1.1.363, 1.1.1.49). Catalysed by glucose-6-phosphate 1-dehydrogenase: zwf (LRP30_35915).
* L-Ornithine => Putrescine. L-Ornithine <=> Putrescine + CO2 (R00670, EC 4.1.1.17). Catalysed by ornithine decarboxylase: LRP30_04395, LRP30_14025.

Modules complete in this genome:
* Glutathione biosynthesis, glutamate => glutathione (M00118)
